Glyoxylate and dicarboxylate metabolism in Lactobacillus sp. HMSC061B07
Subsystem of Lactobacillus sp. HMSC061B07 (Tjmoutinho/Lactobacillus), a genome-scale metabolic model of Lactobacillus sp. HMSC061B07. It holds 8 reactions and 10 genes.
The model file names no subsystems; reactions are grouped by the subsystem or pathway that their identifiers have in BiGG, VMH, KEGG or MetaCyc, so a group may be only a fragment of its pathway.

reaction | equation | compartment | EC | gene rule | PMID
(R)-Glycerate:NAD+ oxidoreductase | NAD + Glycerate ⇌ NADH + H+ + Tartronate semialdehyde | cytosol | 1.1.1.60 | 1739373_._3_._peg_._1360 or 1739373_._3_._peg_._1360 | -
(R)-Glycerate:NADP+ oxidoreductase | NADP + Glycerate ⇌ NADPH + H+ + Tartronate semialdehyde | cytosol | 1.1.1.60 | 1739373_._3_._peg_._1360 or 1739373_._3_._peg_._1360 | -
glycine synthase | NAD + Glycine + Tetrahydrofolate ⇌ NADH + CO2 + NH3 + 5-10-Methylenetetrahydrofolate | cytosol | 1.4.4.2, 1.8.1.4, 2.1.2.10 | 1739373_._3_._peg_._2677 | -
4-hydroxy-2-oxoglutarate glyoxylate-lyase (pyruvate-forming) | 4-Hydroxy-2-oxoglutarate ⇌ Pyruvate + Glyoxalate | cytosol | 4.1.3.16, 4.1.3.42 | ((1739373_._3_._peg_._1526 or 1739373_._3_._peg_._1534 or 1739373_._3_._peg_._2885 or 1739373_._3_._peg_._2886) and (1739373_._3_._peg_._1534 or 1739373_._3_._peg_._2886)) or (1739373_._3_._peg_._1534 or 1739373_._3_._peg_._2886) | -
Glycolate:NADP+ oxidoreductase | NADP + Glycolate ⇌ NADPH + Glyoxalate + H+ | cytosol | 1.1.1.26, 1.1.1.79 | 1739373_._3_._peg_._1413 and 1739373_._3_._peg_._1413 | -
Glycolate:NAD+ oxidoreductase | NAD + Glycolate ⇌ NADH + Glyoxalate + H+ | cytosol | 1.1.1.26, 1.1.1.29, 1.1.99.14 | (1739373_._3_._peg_._1413 and 1739373_._3_._peg_._1413) or 1739373_._3_._peg_._1413 | -
2-Phosphoglycolate phosphohydrolase | H2O + 2-Phosphoglycolate → Phosphate + Glycolate | cytosol | 3.1.3.18 | 1739373_._3_._peg_._46 | -
hydroxypyruvate carboxy-lyase (glycolaldehyde-forming) | H+ + Hydroxypyruvate ⇌ CO2 + Glycolaldehyde | cytosol | 4.1.1.40 | 1739373_._3_._peg_._1474 or 1739373_._3_._peg_._1475 | -

Genes: 1739373_._3_._peg_._1360, 1739373_._3_._peg_._1413, 1739373_._3_._peg_._2677, 1739373_._3_._peg_._1526, 1739373_._3_._peg_._1534, 1739373_._3_._peg_._2885, 1739373_._3_._peg_._2886, 1739373_._3_._peg_._46, 1739373_._3_._peg_._1474, 1739373_._3_._peg_._1475